Anaerotruncus colihominis DSM 17241 (cgj-tang/MAMBO_MCMC_run): Citric Acid Cycle
Organism: Anaerotruncus colihominis DSM 17241
7 reactions and 13 genes.
The model file names no subsystems; reactions are grouped by the subsystem or pathway that their identifiers have in BiGG, VMH, KEGG or MetaCyc, so a group may be only a fragment of its pathway.

1. Oxaloacetate synthase, reversible, EC 2.3.3.1, 2.3.3.3, 4.1.3.7
   Citrate + CoA + H+ ⇌ Acetyl-CoA + H2O + Oxaloacetate  (cytosol)
   Genes: 445972.6.peg.3485 [g473] or 445972.6.peg.3719 [g474]

2. malate dehydrogenase, EC 1.1.1.37
   (S)-malate(2-) + NAD+ ⇌ H+ + NADH + Oxaloacetate  (cytosol)
   Genes: 445972.6.peg.3732 [g440]

3. fumarate reductase, EC 1.3.99.1
   Fumarate + Menaquinol 8 → Menaquinone 8 + Succinate  (cytosol)
   Genes: 0000000.0.peg.2095 [g276] or (0000000.0.peg.2095 [g276] and 0000000.0.peg.2118 [g277] and 0000000.0.peg.3734 [g278] and 0000000.0.peg.3735 [g279]) or 0000000.0.peg.2118 [g277]

4. succinate dehydrogenase (irreversible) (menaquinone8)
   Menaquinone 8 + Succinate → Fumarate + Menaquinol 8  (cytosol)
   Genes: (445972.6.peg.2118 [g597] and 445972.6.peg.2119 [g598]) or (445972.6.peg.3734 [g599] and 445972.6.peg.3735 [g600])

5. fumarate reductase, EC 1.3.99.1
   2-Demethylmenaquinol 8 + Fumarate → 2-Demethylmenaquinone 8 + Succinate  (cytosol)
   Genes: 0000000.0.peg.2095 [g276] or (0000000.0.peg.2095 [g276] and 0000000.0.peg.2118 [g277] and 0000000.0.peg.3734 [g278] and 0000000.0.peg.3735 [g279]) or 0000000.0.peg.2118 [g277]

6. succinate dehydrogenase, EC 1.3.5.2
   FAD + Succinate ⇌ FADH2 + Fumarate  (cytosol)
   Genes: 0000000.0.peg.2095 [g276] and 0000000.0.peg.2118 [g277] and 0000000.0.peg.3734 [g278] and 0000000.0.peg.3735 [g279]

7. fumarase, EC 4.2.1.2
   Fumarate + H2O ⇌ (S)-malate(2-)  (cytosol)
   Genes: 445972.6.peg.1916 [g285] or 445972.6.peg.3696 [g286]